dTDP-L-rhamnose biosynthesis in Roseibium suaedae
Subsystem of Roseibium_suaedae (AuReMe/HoloInteract), a genome-scale metabolic model of Roseibium suaedae. It holds 5 reactions and 6 genes.

reaction | equation | compartment | EC | gene rule | PMID
dTDP-4-dehydrorhamnose reductase | NADP+ + dTDP-β-L-rhamnose <=> dTDP-4-dehydro-β-L-rhamnose + NADPH + H+ | cytosol | - | BUA94_RS20680 | -
glucose-1-phosphate thymidylyltransferase RfbA | dTTP + α-D-glucopyranose 1-phosphate + H+ => dTDP-α-D-glucose + diphosphate | cytosol | - | BUA94_RS20665 | -
dTDP-glucose 4,6-dehydratase | dTDP-α-D-glucose => dTDP-4-dehydro-6-deoxy-α-D-glucopyranose + H2O | cytosol | - | BUA94_RS20675 | -
dTDP-4-dehydrorhamnose 3,5-epimerase | dTDP-4-dehydro-6-deoxy-α-D-glucopyranose => dTDP-4-dehydro-β-L-rhamnose | cytosol | - | (BUA94_RS17925) or (BUA94_RS20670) | -
phosphomannomutase/phosphoglucomutase | α-D-glucopyranose 1-phosphate <=> D-glucopyranose 6-phosphate | cytosol | - | BUA94_RS01990 | -

Genes: BUA94_RS17925, BUA94_RS20670, BUA94_RS20680, BUA94_RS20675, BUA94_RS20665, BUA94_RS01990